One subsystem of output_pathwaytools_HS (PaulineGHG/aucomana), a genome-scale metabolic model of an organism or community that the file does not name: 5 reactions and 28 genes.

1. RXN-16992
   D-tagatofuranose 6-phosphate ⇌ keto-D-tagatose 6-phosphate  (cytosol)

2. galactitol-1-phosphate 5-dehydrogenase
   galactitol 1-phosphate + NAD+ ⇌ keto-D-tagatose 6-phosphate + NADH + H+  (cytosol)
   Genes: CP000802_1_2217

3. putative tagatose-6-phosphate kinase
   D-tagatofuranose 6-phosphate + ATP → H+ + D-tagatofuranose 1,6-bisphosphate + ADP  (cytosol)
   Genes: CP000802_1_2221

4. D-tagatose-bisphosphate aldolase, class II, non-catalytic subunit
   D-tagatofuranose 1,6-bisphosphate → glycerone phosphate + D-glyceraldehyde 3-phosphate  (cytosol)
   Genes: (CP000802_1_3329) or (CP000802_1_3322)

5. PTS system, alpha-glucoside-specific IIBC component
   an [HPr protein]-Nπ-phospho-L-histidine [cytosol] + galactitol [extracellular] → galactitol 1-phosphate [cytosol] + an [HPr]-L-histidine [cytosol]
   Genes: (CP000802_1_1611) or (CP000802_1_2539) or (CP000802_1_0722) or (CP000802_1_2830) or (CP000802_1_4437) or (CP000802_1_1812) or (CP000802_1_2554) or (CP000802_1_2219) or (CP000802_1_2541) or (CP000802_1_2293) or (CP000802_1_3330) or (CP000802_1_3808) or (CP000802_1_4128) or (CP000802_1_2220) or (CP000802_1_3894) or (CP000802_1_1612) or (CP000802_1_3936) or (CP000802_1_4493) or (CP000802_1_3323) or (CP000802_1_2842) or (CP000802_1_1688) or (CP000802_1_1899) or (CP000802_1_4127) or (CP000802_1_1218)

Genes: CP000802_1_2217, CP000802_1_3329, CP000802_1_3322, CP000802_1_2221, CP000802_1_1611, CP000802_1_2539, CP000802_1_0722, CP000802_1_2830, CP000802_1_4437, CP000802_1_1812, CP000802_1_2554, CP000802_1_2219, CP000802_1_2541, CP000802_1_2293, CP000802_1_3330, CP000802_1_3808, CP000802_1_4128, CP000802_1_2220, CP000802_1_3894, CP000802_1_1612, CP000802_1_3936, CP000802_1_4493, CP000802_1_3323, CP000802_1_2842, CP000802_1_1688, CP000802_1_1899, CP000802_1_4127, CP000802_1_1218

Subsystem: galactitol degradation